Path2Models BMID000000141503: Riboflavin metabolism
Organism: Methanococcoides burtonii (strain DSM 6242)
14 reactions and 16 genes.
The model assigns no subsystems; reactions are grouped by the KEGG pathway of their KEGG reaction, so a group may be only a fragment of its pathway. Arrows are two-way because the pipeline did not curate directions.

- H(+) + CDP + flavin mononucleotide ⇌ riboflavin + CTP(3-) in the intracellular. CTP:riboflavin 5'-phosphotransferase (EC 2.7.1.161), encoded by MBUR_RS08890 [Mbur_1724] or MetaCyc_GHBZ_1755_MONOMER.
- H(+) + riboflavin + 5-amino-6-(D-ribitylamino)uracil ⇌ H(+) + 2 6,7-dimethyl-8-(1-D-ribityl)lumazine in the intracellular. 6,7-Dimethyl-8-(1-D-ribityl)lumazine:6,7-dimethyl-8-(1-D-ribityl)lumazine 2,3-butanediyltransferase (EC 2.5.1.9), encoded by ribC [Mbur_0515] or MetaCyc_GHBZ_441_MONOMER or MetaCyc_GHBZ_528_MONOMER.
- H(+) + 6,7-dimethyl-8-(1-D-ribityl)lumazine + 2 H2O + phosphate ⇌ H(+) + 1-deoxy-L-glycero-tetrulose 4-phosphate + 5-amino-6-(D-ribitylamino)uracil in the intracellular. 5-amino-6-(D-ribitylamino)uracil butanedionetransferase (EC 2.5.1.78, 2.5.1.9), encoded by ribH [Mbur_0429] or MetaCyc_GHBZ_441_MONOMER.
- 5-amino-6-(D-ribitylamino)uracil + phosphate ⇌ 5-amino-6-(5-phospho-D-ribitylamino)uracil + H2O in the intracellular. R07280 (EC 3.1.3.-), no gene assigned.
- H(+) + 5-amino-6-(5-phospho-D-ribosylamino)uracil + NADPH ⇌ 5-amino-6-(5-phospho-D-ribitylamino)uracil + NADP(+) in the intracellular. 5-amino-6-(5-phosphoribitylamino)uracil:NADP+ 1'-oxidoreductase (EC 1.1.1.193), encoded by MetaCyc_GHBZ_2400_MONOMER.
- H(+) + NADPH + 2,5-diamino-4-hydroxy-6-(5-phosphonatoribosylamino)pyrimidine(3-) ⇌ 2,5-diamino-6-(1-D-ribitylamino)pyrimidin-4(3H)-one 5'-phosphate + NADP(+) in the intracellular. 2,5-diamino-6-(5-phospho-D-ribitylamino)pyrimidin-4(3H)-one:NADP+ 1'-oxidoreductase (EC 1.1.1.302), encoded by MBUR_RS12215 [Mbur_2352].
- H(+) + NADH(2-) + 2,5-diamino-4-hydroxy-6-(5-phosphonatoribosylamino)pyrimidine(3-) ⇌ 2,5-diamino-6-(1-D-ribitylamino)pyrimidin-4(3H)-one 5'-phosphate + NAD(+) in the intracellular. 2,5-diamino-6-(5-phospho-D-ribitylamino)pyrimidin-4(3H)-one:NAD+ 1'-oxidoreductase (EC 1.1.1.302), encoded by MBUR_RS12215 [Mbur_2352].
- 2 H(+) + flavin mononucleotide + NADPH ⇌ FMNH2 + NADP(+) in the intracellular. FMNH2:NADP+ oxidoreductase (EC 1.5.1.-, 1.5.1.29, 1.5.1.38, 1.5.1.39), encoded by MetaCyc_GHBZ_1377_MONOMER or MetaCyc_GHBZ_1743_MONOMER or MetaCyc_GHBZ_2425_MONOMER.
- H(+) + 1-deoxy-L-glycero-tetrulose 4-phosphate + formate ⇌ D-ribulose 5-phosphate(2-) in the intracellular. D-ribulose 5-phosphate formate-lyase (L-3,4-dihydroxybutan-2-one 4-phosphate-forming) (EC 4.1.99.12), encoded by ribB [Mbur_1723] or MetaCyc_GHBZ_1754_MONOMER.
- H(+) + flavin mononucleotide + ADP ⇌ riboflavin + ATP in the intracellular. ATP:riboflavin 5'-phosphotransferase (EC 2.7.1.26), encoded by MBUR_RS08890 [Mbur_1724] or MetaCyc_GHBZ_1755_MONOMER.
- H(+) + ATP + flavin mononucleotide ⇌ diphosphate(3-) + FAD in the intracellular. ATP:FMN adenylyltransferase (EC 2.7.7.2), encoded by MBUR_RS02170 [Mbur_0427] or MetaCyc_GHBZ_439_MONOMER.
- 3 H2O + GTP ⇌ 2 H(+) + diphosphate(3-) + formate + 2,5-diamino-4-hydroxy-6-(5-phosphonatoribosylamino)pyrimidine(3-) in the intracellular. GTP 7,8-8,9-dihydrolase (diphosphate-forming) (EC 3.5.4.25), encoded by MetaCyc_GHBZ_58_MONOMER.
- H2O + 2-amino-5-formylamino-6-(1-D-ribosylamino)pyrimidin-4(3H)-one 5'-phosphate ⇌ H(+) + formate + 2,5-diamino-4-hydroxy-6-(5-phosphonatoribosylamino)pyrimidine(3-) in the intracellular. 2-amino-5-formylamino-6-(5-phospho-D-ribosylamino)pyrimidin-4(3H)-one amidohydrolase (EC 3.5.1.102), no gene assigned.
- 3 H2O + GTP ⇌ 2 H(+) + 2-amino-5-formylamino-6-(1-D-ribosylamino)pyrimidin-4(3H)-one 5'-phosphate + 2 phosphate in the intracellular. GTP 8,9-hydrolase (phosphate-forming) (EC 3.5.4.29), encoded by MetaCyc_GHBZ_58_MONOMER.

Genes: ribB, MetaCyc_GHBZ_1754_MONOMER, ribH, MetaCyc_GHBZ_441_MONOMER, ribC, MetaCyc_GHBZ_528_MONOMER, MBUR_RS08890, MetaCyc_GHBZ_1755_MONOMER, MBUR_RS12215, MBUR_RS02170, MetaCyc_GHBZ_439_MONOMER, MetaCyc_GHBZ_58_MONOMER, MetaCyc_GHBZ_1377_MONOMER, MetaCyc_GHBZ_1743_MONOMER, MetaCyc_GHBZ_2425_MONOMER, MetaCyc_GHBZ_2400_MONOMER